Peptidoglycan biosynthesis in an organism or community that the file does not name
Subsystem of AAA278I18 (joshamilton/Hamilton_acI_2017), a genome-scale metabolic model of an organism or community that the file does not name. It holds 6 reactions and 5 genes.
The model file names no subsystems; reactions are grouped by the subsystem or pathway that their identifiers have in BiGG, VMH, KEGG or MetaCyc, so a group may be only a fragment of its pathway.

reaction | equation | compartment | EC | gene rule | PMID
Undecaprenyl-diphosphate phosphohydrolase | Bactoprenyl diphosphate → Undecaprenylphosphate | cytosol | 3.6.1.27 | AAA278I18_CDS_1099 | -
UDPMurAc(oyl-L-Ala-D-gamma-Glu-L-Lys-D-Ala-D-Ala):undecaprenyl- | Undecaprenylphosphate + UDP-N-acetylmuramoyl-L-alanyl-D-glutamyl-6-carboxy-L-lysyl-D-alanyl- D-alanine ⇌ UMP + Undecaprenyl-diphospho-N-acetylmuramoyl-L-alanyl-D-glutamyl-meso-2-6-diaminopimeloyl-D-alanyl-D-alanine | cytosol | 2.7.8.13 | AAA278I18_CDS_1740 | -
UDPMurAc(oyl-L-Ala-D-gamma-Glu-L-Lys-D-Ala-D-Ala):undecaprenyl- | Undecaprenylphosphate + UDPMurAc(oyl-L-Ala-D-gamma-Glu-L-Lys-D-Ala-D-Ala) ⇌ UMP + MurAc(oyl-L-Ala-D-gamma-Glu-L-Lys-D-Ala-D-Ala)-diphospho- undecaprenol | cytosol | 2.7.8.13 | AAA278I18_CDS_1740 | -
UDP-N-acetylglucosamine-N-acetylmuramyl-(pentapeptide)pyrophosphoryl-undecaprenol N-acetylglucosamine transferase | UDP-N-acetylglucosamine + MurAc(oyl-L-Ala-D-gamma-Glu-L-Lys-D-Ala-D-Ala)-diphospho- undecaprenol ⇌ UDP + Undecaprenyl-diphospho-N-acetylmuramoyl-(N-acetylglucosamine)-L-alanyl-gamma-D-glutamyl-L-lysyl-D-alanyl-D-alanine | cytosol | 2.4.1.227 | AAA278I18_CDS_1743 | -
Undecaprenyl-diphospho-N-acetylmuramoyl-(N-acetylglucosamine)- | Undecaprenyl-diphospho-N-acetylmuramoyl-(N-acetylglucosamine)-L-alanyl-gamma-D-glutamyl-L-lysyl-D-alanyl-D-alanine → Undecaprenyl-diphospho-N-acetylmuramoyl-(N-acetylglucosamine)-L-alanyl-D-isoglutaminyl-L-lysyl-D-alanyl-D-alanine | cytosol | 6.3.5.- | AAA278I18_CDS_1898 or AAA278I18_CDS_1341 | -
UDP-N-acetylglucosamine-N-acetylmuramyl-(pentapeptide)pyrophosphoryl-undecaprenol N-acetylglucosamine transferase | UDP-N-acetylglucosamine + Undecaprenyl-diphospho-N-acetylmuramoyl-L-alanyl-D-glutamyl-meso-2-6-diaminopimeloyl-D-alanyl-D-alanine ⇌ UDP + Undecaprenyl-diphospho-N-acetylmuramoyl--N-acetylglucosamine-L-ala-D-glu-meso-2-6-diaminopimeloyl-D-ala-D-ala | cytosol | 2.4.1.227 | AAA278I18_CDS_1743 | -